Cardiolipin Biosynthesis CL(i-13:0/i-16:0/18:2(9Z,11Z)/a-17:0) (SMP0058190, PW059115)

Organism: Homo sapiens
Category: Metabolite Pathway / Disease

Description
Cardiolipin (CL) is an important component of the inner mitochondrial membrane where it constitutes about 20% of the total lipid composition. It is essential for the optimal function of numerous enzymes that are involved in mitochondrial energy metabolism. (Wikipedia) Cardiolipin biosynthesis occurs mainly in the mitochondria, but there also exists an alternative synthesis route for CDP-diacylglycerol that takes place in the endoplasmic reticulum. This second route may supplement this pathway. All membrane-localized enzymes are coloured dark green in the image. First, dihydroxyacetone phosphate (or glycerone phosphate) from glycolysis is used by the cytosolic enzyme glycerol-3-phosphate dehydrogenase [NAD(+)] to synthesize sn-glycerol 3-phosphate. Second, the mitochondrial outer membrane enzyme glycerol-3-phosphate acyltransferase esterifies an acyl-group to the sn-1 position of sn-glycerol 3-phosphate to form 1-acyl-sn-glycerol 3-phosphate (lysophosphatidic acid or LPA). Third, the enzyme 1-acyl-sn-glycerol-3-phosphate acyltransferase converts LPA into phosphatidic acid (PA or 1,2-diacyl-sn-glycerol 3-phosphate) by esterifying an acyl-group to the sn-2 position of the glycerol backbone. PA is then transferred to the inner mitochondrial membrane to continue cardiolipin synthesis. Fourth, magnesium-dependent phosphatidate cytidylyltransferase catalyzes the conversion of PA into CDP-diacylglycerol. Fifth, CDP-diacylglycerol--glycerol-3-phosphate 3-phosphatidyltransferase synthesizes phosphatidylglycerophosphate (PGP). Sixth, phosphatidylglycerophosphatase and protein-tyrosine phosphatase dephosphorylates PGP to form phosphatidylglycerol (PG). Last, cardiolipin synthase catalyzes the synthesis of cardiolipin by transferring a phosphatidyl group from a second CDP-diacylglycerol to PG. It requires a divalent metal cation cofactor. Newly synthesized cardiolipins undergo remodeling, a process carried out by the enzyme tafazzin. A mutated tafazzin gene disrupts this post-synthetic remodeling and causes Barth syndrome (BTHS), an X-linked human disease (PMID: 16973164). BTHS patients seem to lack acyl specificity and consequently, many potential cardiolipin species can exist (PMID: 16226238).

Reactions
1. NADH + Dihydroxyacetone phosphate + Hydrogen Ion => NAD + Glycerol 3-phosphate; catalyst: Glycerol-3-phosphate dehydrogenase [NAD(+)], cytoplasmic (GPD1)
2. Isotridecanoyl-CoA + Glycerol 3-phosphate => Coenzyme A + LPA(i-13:0/0:0); catalyst: Glycerol-3-phosphate acyltransferase 1, mitochondrial (GPAM)
3. LPA(i-13:0/0:0) + Isohexadecanoyl-CoA => Coenzyme A + PA(i-13:0/i-16:0); catalyst: 1-acyl-sn-glycerol-3-phosphate acyltransferase epsilon (AGPAT5)
4. PA(i-13:0/i-16:0) + Cytidine triphosphate => CDP-DG(i-13:0/i-16:0) + Pyrophosphate; catalyst: Phosphatidate cytidylyltransferase 2 (CDS2); EC 2.7.7.41
5. CDP-DG(i-13:0/i-16:0) + Glycerol 3-phosphate => Cytidine monophosphate + PGP(i-13:0/i-16:0); catalyst: CDP-diacylglycerol--glycerol-3-phosphate 3-phosphatidyltransferase, mitochondrial (PGS1); EC 2.7.8.5
6. Water + PGP(i-13:0/i-16:0) => PG(i-13:0/i-16:0) + Phosphate; catalyst: Phosphatidylglycerophosphatase and protein-tyrosine phosphatase 1 (PTPMT1)
7. PG(i-13:0/i-16:0) + CDP-DG(18:2(9Z,11Z)/a-17:0) => Cytidine monophosphate + CL(i-13:0/i-16:0/18:2(9Z,11Z)/a-17:0); catalyst: Cardiolipin synthase (CRLS1)

Linked pathways
Glycolysis via Dihydroxyacetone phosphate

Proteins
Phosphatidate cytidylyltransferase 2 (CDS2, O95674); Cardiolipin synthase (CRLS1, Q9UJA2); CDP-diacylglycerol--glycerol-3-phosphate 3-phosphatidyltransferase, mitochondrial (PGS1, Q32NB8); Glycerol-3-phosphate acyltransferase 1, mitochondrial (GPAM, Q9HCL2); Glycerol-3-phosphate dehydrogenase [NAD(+)], cytoplasmic (GPD1, P21695); Phosphatidylglycerophosphatase and protein-tyrosine phosphatase 1 (PTPMT1, Q8WUK0); 1-acyl-sn-glycerol-3-phosphate acyltransferase epsilon (AGPAT5, Q9NUQ2)

Metabolites
CDP-DG(18:2(9Z,11Z)/a-17:0); CDP-DG(i-13:0/i-16:0); CL(i-13:0/i-16:0/18:2(9Z,11Z)/a-17:0); Coenzyme A; Cytidine monophosphate; Cytidine triphosphate; Dihydroxyacetone phosphate; Glycerol 3-phosphate; Hydrogen Ion; Isohexadecanoyl-CoA; Isotridecanoyl-CoA; LPA(i-13:0/0:0); NAD; NADH; PA(i-13:0/i-16:0); PG(i-13:0/i-16:0); PGP(i-13:0/i-16:0); Phosphate; Pyrophosphate; Water

References
PMID 16678169, PMID 21173190, PMID 22409430, PMID 18238778, PMID 16460752, PMID 24549054, PMID 7772607, PMID 14702039, PMID 17974005